modelGb8_bin50 (Angione-Lab/XTREAM-WP2-metabolic-modelling): Citric Acid Cycle
Organism: an organism or community that the file does not name
9 reactions and 6 genes.
The model file names no subsystems; reactions are grouped by the subsystem or pathway that their identifiers have in BiGG, VMH, KEGG or MetaCyc, so a group may be only a fragment of its pathway.

reaction | equation | compartment | EC | gene rule | PMID
Aconitate hydratase | Citrate <-> Isocitrate | cytosol | 4.2.1.3 | NODE_308_length_34259_cov_22_373494 | -
Isocitrate dehydrogenase (NADP) | Isocitrate + NADP+ <-> 2-Oxoglutarate + CO2 + NADPH | cytosol | 1.1.1.42 | NODE_315_length_33791_cov_21_348797 | -
2 oxoglutarate decarboxylase | 2-Oxoglutarate + H+ -> CO2 + Succinic semialdehyde | cytosol | 4.1.1.71 | NODE_43385_length_3152_cov_11_958347 | -
FRD | FADH2 + Fumarate -> FAD + Succinate | cytosol | 1.3.5.1 | NODE_7797_length_8343_cov_19_658542 | -
Succinyl-CoA synthetase (ADP-forming) | ATP + CoA + Succinate <-> ADP + Phosphate + Succinyl-CoA | cytosol | 6.2.1.5 | NODE_16728_length_5541_cov_20_195771 | -
Fumarate reductase | Fumarate + Menaquinol 8 -> Menaquinone 8 + Succinate | cytosol | - | NODE_7797_length_8343_cov_19_658542 | -
Fumarate reductase | 2-Demethylmenaquinol 8 + Fumarate -> 2-Demethylmenaquinone 8 + Succinate | cytosol | 1.3.99.1 | NODE_7797_length_8343_cov_19_658542 | -
Malate dehydrogenase | L-Malate + NAD+ <-> H+ + NADH + Oxaloacetate | cytosol | 1.1.1.299, 1.1.1.37 | NODE_28796_length_4050_cov_15_112641 | -
Succinate dehydrogenase | FADH2 + Fumarate -> FAD + Succinate | cytosol | 1.3.5.1 | NODE_7797_length_8343_cov_19_658542 | -

Genes: NODE_308_length_34259_cov_22_373494, NODE_7797_length_8343_cov_19_658542, NODE_315_length_33791_cov_21_348797, NODE_28796_length_4050_cov_15_112641, NODE_43385_length_3152_cov_11_958347, NODE_16728_length_5541_cov_20_195771